BiGGr 562_50519: Nitrogen metabolism
Organism: Escherichia coli (genome 562.50519)
14 reactions and 10 genes.
The model file names no subsystems; reactions are grouped by the subsystem or pathway that their identifiers have in BiGG, VMH, KEGG or MetaCyc, so a group may be only a fragment of its pathway.

1. HCO3 equilibration reaction
   CO2 + H2O <=> hydron + hydrogencarbonate  (cytosol)
   Genes: KHEOGINC_00248

2. Cyanate aminohydrolase, EC 4.2.1.104
   cyanate + 3 hydron + hydrogencarbonate => 2 CO2 + ammonium  (cytosol)
   Genes: GAP

3. Ureidoglycolate hydrolase, EC 3.5.1.116, 3.5.3.19
   H2O + 2 hydron + (-)-ureidoglycolate => CO2 + glyoxylate + 2 ammonium  (cytosol)
   Genes: KHEOGINC_04937

4. Carbamate kinase, EC 2.7.2.2
   ATP(4-) + CO2 + ammonium <=> ADP(3-) + carbamoyl phosphate(2-) + 2 hydron  (cytosol)
   Genes: KHEOGINC_04922

5. NADH:flavorubredoxin oxidoreductase, EC 1.7.1.14
   hydron + NADH(2-) + 2 nitric oxide => H2O + dinitrogen oxide + NAD(1-)  (cytosol)
   Genes: KHEOGINC_02403 and KHEOGINC_02404

6. Allantoate amidinohydrolase
   allantoate + H2O + 2 hydron => CO2 + ammonium + (S)-2-ureidoglycine zwitterion  (cytosol)
   Genes: KHEOGINC_04927

7. ureidoglycine aminohydrolase
   H2O + (S)-2-ureidoglycine zwitterion => ammonium + (-)-ureidoglycolate  (cytosol)
   Genes: EOBHILMK_00066

8. allantoinase, EC 3.5.2.5
   1-(5-hydroxy-2-oxo-2,3-dihydroimidazol-4-yl)urea + H2O => allantoate + hydron  (cytosol)
   Genes: KHEOGINC_04931

9. nitric oxide dioxygenase, EC 1.14.12.17
   NADPH(4-) + 2 nitric oxide + 2 dioxygen => hydron + NADP(3-) + 2 nitrate  (cytosol)
   Genes: KHEOGINC_02524

10. nitric oxide dioxygenase, EC 1.14.12.17
   NADH(2-) + 2 nitric oxide + 2 dioxygen => hydron + NAD(1-) + 2 nitrate  (cytosol)
   Genes: KHEOGINC_02524

11. oxamate transcarbamoylase, EC 2.1.3.5
   oxalurate + phosphate => carbamoyl phosphate(2-) + oxamate  (cytosol)

12. 4-(2-Aminoethyl)-1,2-benzenediol:oxygen oxidoreductase(deaminating)(flavin-containing), EC 1.4.3.21, 1.4.3.4, 1.4.9.2
   dopaminium(1+) + H2O + dioxygen => 3,4-dihydroxyphenylacetaldehyde + hydrogen peroxide + ammonium  (periplasm)
   Genes: GAP

13. Tyramine:oxygen oxidoreductase(deaminating)(flavin-containing) (periplasm), EC 1.4.3.21, 1.4.3.22, 1.4.3.4
   H2O + dioxygen + tyraminium => (4-hydroxyphenyl)acetaldehyde + hydrogen peroxide + ammonium  (periplasm)
   Genes: GAP

14. Phenethylamine oxidase, EC 1.4.3.21, 1.4.3.22, 1.4.3.4
   H2O + dioxygen + 2-phenylethanaminium => hydrogen peroxide + ammonium + phenylacetaldehyde  (periplasm)
   Genes: GAP